Alternate Carbon Metabolism in Desulfotomaculum guttoideum DSM 4024
Subsystem of EMBL GEMs Desulfotomaculum guttoideum DSM 4024, a genome-scale metabolic model of Desulfotomaculum guttoideum DSM 4024. It holds 109 reactions and 133 genes.
The model file names no subsystems; reactions are grouped by the subsystem or pathway that their identifiers have in BiGG, VMH, KEGG or MetaCyc, so a group may be only a fragment of its pathway.

- 5-Dehydro-D-gluconate + H+ + NADPH <-> D-Gluconate + NADP+ in the cytosol. 5-dehydro-D-gluconate reductase (EC 1.1.1.69), encoded by WP_029701973.1.
- Arbutin 6-phosphate + H2O -> D-Glucose 6-phosphate + Hydroquinone in the cytosol. Arbutin 6-phosphate glucohydrolase (EC 3.2.1.86), encoded by WP_092240588.1 or WP_092240919.1.
- D-Glucose 1-phosphate <-> D-Glucose 6-phosphate in the cytosol. Phosphoglucomutase (EC 5.4.2.5), encoded by WP_092240312.1 or WP_092242164.1 or WP_092246311.1 or WP_092251034.1.
- N-acetylmuramate 6-phosphate + H2O -> N-Acetyl-D-glucosamine 6-phosphate + D-Lactate in the cytosol. N-acetylmuramate 6-phosphate hydrolase (EC 4.2.1.126), encoded by WP_092240475.1.
- N-Acetyl-D-glucosamine 6-phosphate + H2O -> Acetate + D-Glucosamine 6-phosphate in the cytosol. N-acetylglucosamine-6-phosphate deacetylase (EC 3.5.1.25), encoded by WP_092246150.1.
- D-Glucosamine 6-phosphate + H2O -> D-Fructose 6-phosphate + Ammonium in the cytosol. Glucosamine-6-phosphate deaminase (EC 3.5.99.6), encoded by WP_092240824.1 or WP_092241233.1 or WP_092246156.1.
- D-Fructose 6-phosphate + H2O -> D-Fructose + Phosphate in the cytosol. D-fructose 6-phosphate phosphatase, encoded by WP_054791482.1.
- ATP + D-Fructose -> ADP + D-Fructose 6-phosphate + H+ in the cytosol. Hexokinase (D-fructose:ATP) (EC 2.7.1.4), encoded by WP_092244956.1 or WP_092249763.1.
- D-Mannose 6-phosphate <-> D-Fructose 6-phosphate in the cytosol. Mannose-6-phosphate isomerase (EC 5.3.1.8), encoded by WP_092243962.1 or WP_092244953.1.
- N-Acetyl-D-mannosamine 6-phosphate <-> N-Acetyl-D-glucosamine 6-phosphate in the cytosol. N-acetylmannosamine 6-phosphate epimerase (EC 5.1.3.9), encoded by WP_092250380.1.
- N-Acetylneuraminate -> N-Acetyl-D-mannosamine + Pyruvate in the cytosol. N-Acetylneuraminate lyase (EC 4.1.3.3), encoded by WP_092242132.1.
- N-Acetyl-D-mannosamine + ATP -> N-Acetyl-D-mannosamine 6-phosphate + ADP + H+ in the cytosol. N-acetyl-D-mannosamine kinase (EC 2.7.1.60), encoded by WP_025231831.1.
- Methylisocitrate <-> Pyruvate + Succinate in the cytosol. Methylisocitrate lyase (EC 4.1.3.30), no gene assigned.
- Succinyl-CoA + 3-Methylbutanoic acid <-> Succinate + Isovaleryl-CoA in the cytosol. 3-oxoacid CoA-transferase (Succinyl-CoA: 3-methylbutanoate), encoded by WP_092244233.1.
- 4-Methyl-2-oxopentanoate + CoA + Ferredoxin (oxidized form 4:2) <-> CO2 + H+ + Isovaleryl-CoA + Ferredoxin (reduced form 4:2) in the cytosol. 4-methyl-2-oxopentaoate dehydrogenase (ferredoxin), no gene assigned.
- 2-Oxobutanoate + CoA + Ferredoxin (oxidized form 4:2) <-> CO2 + H+ + Propanoyl-CoA + Ferredoxin (reduced form 4:2) in the cytosol. Pyruvate synthase, no gene assigned.
- H2O + Oxaloacetate + Propanoyl-CoA -> 2-Methylcitrate + CoA + H+ in the cytosol. 2-methylcitrate synthase (EC 2.3.3.5), encoded by WP_092246249.1.
- 2-Methylcitrate -> Cis-2-Methylaconitate + H2O in the cytosol. 2-methylcitrate dehydratase (EC 4.2.1.79), no gene assigned.
- Cis-2-Methylaconitate + H2O <-> Methylisocitrate in the cytosol. 2-methylisocitrate dehydratase (EC 4.2.1.99), encoded by WP_092250077.1.
- Phosphate + Propanoyl-CoA -> CoA + Propanoyl phosphate in the cytosol. Phosphate acetyltransferase (EC 2.3.1.8), encoded by WP_092246014.1.
- ADP + Propanoyl phosphate <-> ATP + Propionate (n-C3:0) in the cytosol. Propionate kinase (EC 2.7.2.15), encoded by WP_092249344.1.
- ATP + CoA + Propionate (n-C3:0) -> ADP + Phosphate + Propanoyl-CoA in the cytosol. Acetate-CoA ligase (ADP-forming) (EC 6.2.1.13), no gene assigned.
- Adenosine + H2O -> Adenine + D-Ribose in the cytosol. Adenosine hydrolase (EC 3.2.2.8), encoded by WP_092240977.1.
- ATP + D-Ribose -> ADP + H+ + Alpha-D-Ribose 5-phosphate in the cytosol. Ribokinase (EC 2.7.1.15), encoded by WP_092240521.1 or WP_092240964.1 or WP_092240979.1 or WP_092244418.1 or WP_092249374.1.
- Alpha-D-Ribose 1-phosphate <-> Alpha-D-Ribose 5-phosphate in the cytosol. Phosphopentomutase (EC 5.4.2, 5.4.2.2, 5.4.2.7), encoded by WP_092249045.1 or WP_092249863.1 or WP_092251034.1.
- H2O + Alpha-D-Ribose 5-phosphate -> Phosphate + D-Ribose in the cytosol. Ribose 5-phosphate phosphatase, encoded by WP_054791482.1.
- Methanol + NAD+ <-> Formaldehyde + H+ + NADH in the cytosol. Alcohol dehydrogenase (methanol) (EC 1.1.1.244), encoded by WP_092244227.1.
- D-Glyceraldehyde + H+ + NADH <-> Glycerol + NAD+ in the cytosol. Alcohol dehydrogenase (glycerol) (EC 1.1.1.72), encoded by WP_092249079.1.
- Glycerol + NAD+ -> Dihydroxyacetone + H+ + NADH in the cytosol. Glycerol dehydrogenase (EC 1.1.1.6), encoded by WP_092241045.1 or WP_092242302.1.
- ATP + Glycerol -> ADP + Glycerol 3-phosphate + H+ in the cytosol. Glycerol kinase (EC 2.7.1.30), encoded by WP_025234498.1 or WP_092241946.1 or WP_092248897.1.
- Glycerol 3-phosphate + NADP+ <-> Dihydroxyacetone phosphate + H+ + NADPH in the cytosol. Glycerol-3-phosphate dehydrogenase (NADP) (EC 1.1.1.94), encoded by WP_092250000.1.
- L-Fuculose 1-phosphate <-> Dihydroxyacetone phosphate + L-Lactaldehyde in the cytosol. L-fuculose 1-phosphate aldolase (EC 4.1.2.17), encoded by WP_092248176.1 or WP_092249065.1 or WP_092249596.1.
- L-Rhamnulose 1-phosphate <-> Dihydroxyacetone phosphate + L-Lactaldehyde in the cytosol. Rhamnulose-1-phosphate aldolase (EC 4.1.2.19), encoded by WP_092246051.1.
- D-Tagatose 1,6-biphosphate <-> Dihydroxyacetone phosphate + Glyceraldehyde 3-phosphate in the cytosol. Tagatose-bisphosphate aldolase (EC 4.1.2.40), no gene assigned.
- H2O + L-Lactaldehyde + NAD+ -> 2 H+ + L-Lactate + NADH in the cytosol. Lactaldehyde dehydrogenase (EC 1.2.1.22), encoded by WP_092244224.1 or WP_092248737.1.
- H+ + L-Lactaldehyde + NADH <-> (S)-Propane-1,2-diol + NAD+ in the cytosol. Lacaldehyde reductase (S-propane-1,2-diol forming) (EC 1.1.1.77), encoded by WP_092245567.1 or WP_092250562.1.
- Glycerol 3-phosphate + H2O -> Glycerol + Phosphate in the cytosol. Glycerol-3-phosphatase (EC 3.1.3.21), encoded by WP_054791482.1.
- NAD+ + Butanol <-> Butanal + H+ + NADH in the cytosol. Alcohol dehydrogenase (butanol) (EC 1.1.1, 1.1.1.-), encoded by WP_092244227.1 or WP_092246241.1 or WP_092249079.1.
- H2O + NADP+ + Propanal -> 2 H+ + NADPH + Propionate (n-C3:0) in the cytosol. Aldehyde dehydrogenase (propanal, NADP), encoded by WP_092248737.1.
- Allantoate + 2 H+ + 2 H2O -> CO2 + 2 Ammonium + (-)-Ureidoglycolate in the cytosol. Allantoate amidohydrolase (EC 3.5.3.9), encoded by WP_092241035.1 or WP_092247206.1.
- NAD+ + (-)-Ureidoglycolate -> H+ + NADH + Oxalureate in the cytosol. Ureidoglycolate dehydrogenase (EC 1.1.1.350), encoded by WP_092247215.1.
- D-Altronate -> 2-Dehydro-3-deoxy-D-gluconate + H2O in the cytosol. Altronate hydrolase (EC 4.2.1.7), encoded by WP_092240017.1.
- 2-Dehydro-3-deoxy-D-gluconate + ATP -> 2-Dehydro-3-deoxy-D-gluconate 6-phosphate + ADP + H+ in the cytosol. 2-dehydro-3-deoxygluconokinase (EC 2.7.1.45), encoded by WP_092248512.1.
- D Arabinose <-> D-Ribulose in the cytosol. L-fucose isomerase (EC 5.3.1.3), encoded by WP_092248170.1 or WP_092249932.1.
- L-Arabinose <-> L-Ribulose in the cytosol. L-arabinose isomerase (EC 5.3.1.4), encoded by WP_092243099.1.
- ATP + L-Ribulose -> ADP + H+ + L-Ribulose 5-phosphate in the cytosol. L-ribulokinase (L-ribulose) (EC 2.7.1.16), encoded by WP_092243102.1.
- L-Ribulose 5-phosphate <-> D-Xylulose 5-phosphate in the cytosol. L-ribulose-phosphate 4-epimerase (EC 5.1.3.4), encoded by WP_092243105.1 or WP_092248176.1.
- L-ascorbate-6-phosphate + H2O -> 3-keto-L-gulonate-6-phosphate + H+ in the cytosol. L-ascorbate 6-phosphate lactonase (EC 3.1.1.-), encoded by WP_092250657.1.
- 3-keto-L-gulonate-6-phosphate + H+ -> CO2 + L-Xylulose 5-phosphate in the cytosol. 3-keto-L-gulonate 6-phosphate decarboxylase (EC 4.1.1.85), no gene assigned.
- L-Xylulose 5-phosphate -> L-Ribulose 5-phosphate in the cytosol. L-xylulose 5-phosphate 3-epimerase (EC 5.1.3.22), encoded by WP_025233502.1 or WP_092243105.1.
- H2O + 6pgg c -> D-Glucose 6-phosphate + D-Glucose in the cytosol. 6-phospho-beta-glucosidase, encoded by WP_092240588.1 or WP_092240919.1 or WP_092249766.1.
- H2O + Cyclic diguanosine monophosphate -> H+ + 5-Phosphoguanylyl(3->5)guanosine in the cytosol. 3,5-cyclic-nucleotide phosphodiesterase, encoded by WP_092240096.1 or WP_092240174.1 or WP_092240738.1 or WP_092242418.1 or WP_092243412.1 or WP_092244154.1 or WP_092246403.1 or WP_092247760.1 or WP_092247831.1 or WP_092250987.1 or WP_092251115.1.
- Cytidine + H2O -> Cytosine + D-Ribose in the cytosol. Cytidine hydrolase (EC 3.2.2.8), encoded by WP_092240965.1 or WP_092240977.1 or WP_092243877.1.
- 2,4-Dihydroxyhept-2-enedioate -> Pyruvate + Succinic semialdehyde in the cytosol. 2,4-dihydroxyhept-2-ene-1,7-dioic acid aldolase (EC 4.1.2.52), no gene assigned.
- ATP + Deoxyribose -> 2-Deoxy-D-ribose 5-phosphate + ADP + H+ in the cytosol. Deoxyribokinase (EC 2.7.1.15), encoded by WP_092240521.1 or WP_092240964.1 or WP_092244418.1 or WP_092249374.1 or WP_092249763.1.
- 2-Deoxy-D-ribose 5-phosphate -> Acetaldehyde + Glyceraldehyde 3-phosphate in the cytosol. Deoxyribose-phosphate aldolase (EC 4.1.2.4), encoded by WP_092249371.1.
- Acetaldehyde + H2O + NAD+ -> Acetate + 2 H+ + NADH in the cytosol. Aldehyde dehydrogenase (acetaldehyde, NAD) (EC 1.2.1.5), encoded by WP_092240092.1 or WP_092248737.1.
- Acetaldehyde + H2O + NADP+ -> Acetate + 2 H+ + NADPH in the cytosol. Aldehyde dehydrogenase (acetaldehyde, NADP) (EC 1.2.1.5), encoded by WP_092248737.1.
- 2-Deoxy-D-ribose 1-phosphate <-> 2-Deoxy-D-ribose 5-phosphate in the cytosol. Phosphopentomutase 2 (deoxyribose) (EC 5.4.2.7), encoded by WP_092249045.1.
- L-Fucose <-> L-fuculose in the cytosol. L-fucose isomerase (EC 5.3.1.3), encoded by WP_092248170.1.
- ATP + L-fuculose -> ADP + L-Fuculose 1-phosphate + H+ in the cytosol. L-fuculokinase (EC 2.7.1.51), no gene assigned.
- H2O + Sucrose 6-phosphate -> D-Fructose + D-Glucose 6-phosphate in the cytosol. Beta-fructofuranosidase (EC 3.2.1.26), encoded by WP_092250855.1.
- ATP + D-Fructose 1-phosphate -> ADP + D-Fructose 1,6-bisphosphate + H+ in the cytosol. Fructose-1-phosphate kinase (EC 2.7.1.56), encoded by WP_092242274.1 or WP_092250910.1.
- Glycerol 2-phosphate + H2O -> Glycerol + Phosphate in the cytosol. Glycerol-2-phosphate phosphatase (EC 3.1.3.19), encoded by WP_092246512.1.
- H2O + Melibiose -> D-Galactose + D-Glucose in the cytosol. A-galactosidase (melibiose) (EC 3.2.1.22), encoded by WP_092240397.1 or WP_092240864.1 or WP_092241655.1 or WP_092242023.1 or WP_092251106.1.
- ATP + D-Galactose <-> ADP + Alpha-D-Galactose 1-phosphate + H+ in the cytosol. Galactokinase (EC 2.7.1.6), encoded by WP_092244130.1.
- Galactitol 1-phosphate + NAD+ <-> H+ + NADH + D-Tagatose 6-phosphate in the cytosol. Galactitol-1-phosphate dehydrogenase (EC 1.1.1.251, 1.1.1.), encoded by WP_092242134.1.
- ATP + D-Tagatose 6-phosphate -> ADP + H+ + D-Tagatose 1,6-biphosphate in the cytosol. Phosphofructokinase (EC 2.7.1.56), encoded by WP_025231836.1.
- D-Glucuronate <-> D-Fructuronate in the cytosol. Glucuronate isomerase (D-glucuronate) (EC 5.3.1.12), encoded by WP_092248506.1.
- D-Mannonate + NAD+ <-> D-Fructuronate + H+ + NADH in the cytosol. Mannonate oxidoreductase (EC 1.1.1.57), encoded by WP_092248429.1.
- D-Galacturonate <-> D-Tagaturonate in the cytosol. Glucuronate isomerase (D-galacturonate) (EC 5.3.1.12), encoded by WP_092248506.1.
- D-Altronate + NAD+ <-> H+ + NADH + D-Tagaturonate in the cytosol. Tagaturonate reductase (EC 1.1.1.58), encoded by WP_092240018.1.
- Hydroxypyruvate <-> 2-Hydroxy-3-oxopropanoate in the cytosol. Hydroxypyruvate isomerase (EC 5.3.1.22), encoded by WP_092247803.1.
- 2-Hydroxy-3-oxopropanoate + H+ + NADH <-> (R)-Glycerate + NAD+ in the cytosol. Tartronate semialdehyde reductase (EC 1.1.1.60), no gene assigned.
- H+ + Hydroxypyruvate + NADH -> (R)-Glycerate + NAD+ in the cytosol. Hydroxypyruvate reductase (NADH) (EC 1.1.1.81), encoded by WP_092248243.1 or WP_092248246.1.
- Myo-Inositol + NADP+ <-> H+ + NADPH + 2-Inosose in the cytosol. Ketoinositol reductase, encoded by WP_025230220.1 or WP_092248258.1.
- H2O + Lactose -> D-Galactose + D-Glucose in the cytosol. B-galactosidase (EC 3.2.1.23), encoded by WP_092240195.1 or WP_092240736.1 or WP_092248716.1 or WP_092251137.1.
- H2O + Lactose -> D-Galactose + D-Glucose in the periplasm. B-galactosidase (EC 3.2.1.23), encoded by WP_092240736.1.
- H+ + (S)-Methylmalonyl-CoA -> CO2 + Propanoyl-CoA in the cytosol. Methylmalonyl-CoA decarboxylase (EC 4.1.1.9), no gene assigned.
- D-Mannonate -> 2-Dehydro-3-deoxy-D-gluconate + H2O in the cytosol. D-mannonate hydrolyase (EC 4.2.1.8), encoded by WP_092248426.1.
- 2-Oxobutanoate + CoA -> Formate + Propanoyl-CoA in the cytosol. 2-Oxobutanoate formate lyase (EC 2.3.1.54), encoded by (WP_092242200.1 and WP_092246288.1) or (WP_092247110.1 and WP_092251113.1).
- Formyl-CoA + Oxalate <-> Formate + Oxalyl-CoA in the cytosol. Formyl-CoA Transferase (EC 2.8.3.16), encoded by WP_092244534.1.
- H+ + Oxalyl-CoA -> CO2 + Formyl-CoA in the cytosol. Oxalyl-CoA decarboxylase (EC 4.1.1.8), no gene assigned.
- H2O + 2-Oxopent-4-enoate -> 4-Hydroxy-2-oxopentanoate in the cytosol. 2-oxopent-4-enoate hydratase (EC 4.2.1.80), encoded by WP_092242058.1.
- 4-Hydroxy-2-oxopentanoate -> Acetaldehyde + Pyruvate in the cytosol. 4-hydroxy-2-oxopentanoate aldolase (EC 4.1.3.39), encoded by WP_092242063.1.
- 2-Phosphoglycolate + H2O -> Glycolate + Phosphate in the cytosol. Phosphoglycolate phosphatase (EC 3.1.3.18), encoded by WP_092244203.1 or WP_092249451.1 or WP_092249550.1 or WP_092250229.1 or WP_092250908.1.
- D-Mannose 1-phosphate <-> D-Mannose 6-phosphate in the cytosol. Phosphomannomutase (EC 5.4.2.8), encoded by WP_092240705.1 or WP_092244881.1 or WP_092251034.1.
- H2O + D-Mannose 6-phosphate -> D-Mannose + Phosphate in the cytosol. Mannose 6-phosphate phosphatase, encoded by WP_054791482.1.
- ATP + D-Mannose -> ADP + H+ + D-Mannose 6-phosphate in the cytosol. Hexokinase (D-mannose:ATP) (EC 2.7.1.7), no gene assigned.
- L-Rhamnose <-> L-Rhamnulose in the cytosol. L-rhamnose isomerase (EC 5.3.1.14), encoded by WP_092240137.1.
- ATP + L-Rhamnulose -> ADP + H+ + L-Rhamnulose 1-phosphate in the cytosol. Rhamnulokinase (EC 2.7.1.5), encoded by WP_092246053.1 or WP_092248173.1.
- H2O + Sucrose -> D-Fructose + D-Glucose in the cytosol. Sucrose hydrolyzing enzyme (EC 3.2.1.48), encoded by WP_092240277.1 or WP_092250855.1.
- H2O + Alpha,alpha'-Trehalose 6-phosphate -> D-Glucose 6-phosphate + D-Glucose in the cytosol. Trehalose-6-phosphate hydrolase (EC 3.2.1.93), encoded by WP_092240188.1 or WP_092242563.1 or WP_092243679.1.
- UDPglucose <-> UDPgalactose in the cytosol. UDPglucose 4-epimerase (EC 5.1.3.2), encoded by WP_025229998.1 or WP_092240046.1 or WP_092242246.1 or WP_092244887.1.
- H2O + Uridine -> D-Ribose + Uracil in the cytosol. Uridine hydrolase (EC 3.2.2.3), encoded by WP_092240965.1 or WP_092240977.1 or WP_092243877.1.
- D-Xylose <-> D-Xylulose in the cytosol. Xylose isomerase (EC 5.3.1.5), no gene assigned.
- ATP + D-Xylulose -> ADP + H+ + D-Xylulose 5-phosphate in the cytosol. Xylulokinase (EC 2.7.1.17), encoded by WP_092243965.1 or WP_092247703.1.
- Maltose + Maltotriose -> D-Glucose + Maltotetraose in the cytosol. Amylomaltase (maltotriose) (EC 2.4.1.25), encoded by WP_092242507.1.
- Maltose + Maltotetraose -> D-Glucose + Maltopentaose in the cytosol. Amylomaltase (maltotetraose) (EC 2.4.1.25), encoded by WP_092242507.1.
- Maltose + Maltopentaose -> D-Glucose + Maltohexaose in the cytosol. Amylomaltase (maltopentaose) (EC 2.4.1.25), encoded by WP_092242507.1.
- Maltose + Maltohexaose -> D-Glucose + Maltoheptaose in the cytosol. Amylomaltase (maltohexaose) (EC 2.4.1.25), encoded by WP_092242507.1.
- H2O + Maltoheptaose -> D-Glucose + Maltohexaose in the cytosol. Maltodextrin glucosidase (maltoheptaose) (EC 3.2.1.20), encoded by WP_092240277.1 or WP_092241304.1 or WP_092242023.1 or WP_092251106.1.
- H2O + Maltohexaose -> D-Glucose + Maltopentaose in the cytosol. Maltodextrin glucosidase (maltohexaose) (EC 3.2.1.20), encoded by WP_092240277.1 or WP_092241304.1 or WP_092242023.1 or WP_092251106.1.
- H2O + Maltopentaose -> D-Glucose + Maltotetraose in the cytosol. Maltodextrin glucosidase (maltopentaose) (EC 3.2.1.74), encoded by WP_092240277.1 or WP_092241304.1 or WP_092242023.1 or WP_092251106.1.
- H2O + Maltotetraose -> D-Glucose + Maltotriose in the cytosol. Maltodextrin glucosidase (maltotetraose), encoded by WP_092240277.1 or WP_092241304.1 or WP_092242023.1 or WP_092251106.1.
- H2O + Maltotriose -> D-Glucose + Maltose in the cytosol. Maltodextrin glucosidase (maltotriose) (EC 3.2.1.20), encoded by WP_092240277.1 or WP_092241304.1 or WP_092242023.1 or WP_092251106.1.
- Maltopentaose + Phosphate <-> D-Glucose 1-phosphate + Maltotetraose in the cytosol. Maltodextrin phosphorylase (maltopentaose) (EC 2.4.1.1), encoded by WP_092240113.1.
- Maltohexaose + Phosphate <-> D-Glucose 1-phosphate + Maltopentaose in the cytosol. Maltodextrin phosphorylase (maltohexaose) (EC 2.4.1.1), encoded by WP_092240113.1.
- Maltoheptaose + Phosphate <-> D-Glucose 1-phosphate + Maltohexaose in the cytosol. Maltodextrin phosphorylase (maltoheptaose) (EC 2.4.1.1), encoded by WP_092240113.1.